# Phenylalanine metabolism - Labrenzia sp. PHM005
KEGG pathway labp00360
Organism: Labrenzia sp. PHM005 (Prokaryotes > Bacteria > Alphaproteobacteria > Labrenzia)
Genes are placed on KEGG's reference pathway by orthology. The organism may not use every step.
Class: Metabolism > Amino acid metabolism

## Phenylacetate degradation, phenylaxetate => acetyl-CoA/succinyl-CoA (module M00878, partly present)
1) Phenylacetic acid => Phenylacetyl-CoA. ATP + Phenylacetic acid + CoA <=> AMP + Diphosphate + Phenylacetyl-CoA (R02539, EC 6.2.1.30). Catalysed by phenylacetate-CoA ligase: paaF (FJ695_09045), paaF (FJ695_18710).
2) Phenylacetyl-CoA => 2-(1,2-Epoxy-1,2-dihydrophenyl)acetyl-CoA. Phenylacetyl-CoA + Oxygen + NADPH + H+ <=> 2-(1,2-Epoxy-1,2-dihydrophenyl)acetyl-CoA + H2O + NADP+ (R09838, EC 1.14.13.149). Catalysed by ring-1,2-phenylacetyl-CoA epoxidase subunit PaaA: paaA (FJ695_09005), FJ695_09030; ring-1,2-phenylacetyl-CoA epoxidase subunit PaaB: FJ695_09010; ring-1,2-phenylacetyl-CoA epoxidase subunit PaaC: paaC (FJ695_09015); ring-1,2-phenylacetyl-CoA epoxidase subunit PaaD: paaJ (FJ695_09020); ring-1,2-phenylacetyl-CoA epoxidase subunit PaaE: paaK (FJ695_09025).
3) 2-(1,2-Epoxy-1,2-dihydrophenyl)acetyl-CoA <=> 2-Oxepin-2(3H)-ylideneacetyl-CoA (R09837, EC 5.3.3.18). Catalysed by 2-(1,2-epoxy-1,2-dihydrophenyl)acetyl-CoA isomerase: FJ695_03495, paaB (FJ695_09055), FJ695_18700, FJ695_24975, FJ695_25010, FJ695_21850.
4) 2-Oxepin-2(3H)-ylideneacetyl-CoA => 3-Oxo-5,6-dehydrosuberyl-CoA semialdehyde. 2-Oxepin-2(3H)-ylideneacetyl-CoA + H2O <=> 3-Oxo-5,6-dehydrosuberyl-CoA semialdehyde (R09836, EC 3.3.2.12). Catalysed by oxepin-CoA hydrolase / 3-oxo-5,6-dehydrosuberyl-CoA semialdehyde dehydrogenase: paaZ (FJ695_09035).
5) 3-Oxo-5,6-dehydrosuberyl-CoA semialdehyde => 3-Oxo-5,6-dehydrosuberyl-CoA. 3-Oxo-5,6-dehydrosuberyl-CoA semialdehyde + NADP+ + H2O <=> 3-Oxo-5,6-dehydrosuberyl-CoA + NADPH + H+ (R09820, EC 1.2.1.91). Catalysed by oxepin-CoA hydrolase / 3-oxo-5,6-dehydrosuberyl-CoA semialdehyde dehydrogenase: paaZ.
6) 3-Oxo-5,6-dehydrosuberyl-CoA => 5-Carboxy-2-pentenoyl-CoA. 3-Oxo-5,6-dehydrosuberyl-CoA + CoA <=> 5-Carboxy-2-pentenoyl-CoA + Acetyl-CoA (R09839, EC 2.3.1.223). Catalysed by 2-(1,2-epoxy-1,2-dihydrophenyl)acetyl-CoA isomerase: FJ695_03495, paaB, FJ695_18700, FJ695_24975, FJ695_25010, FJ695_21850.
7) 5-Carboxy-2-pentenoyl-CoA => (3S)-3-Hydroxyadipyl-CoA. 5-Carboxy-2-pentenoyl-CoA + H2O <=> (3S)-3-Hydroxyadipyl-CoA (R06942, EC 4.2.1.17). Catalysed by enoyl-CoA hydratase: FJ695_02305.
8) (3S)-3-Hydroxyadipyl-CoA => 3-Oxoadipyl-CoA. (3S)-3-Hydroxyadipyl-CoA + NAD+ <=> 3-Oxoadipyl-CoA + NADH + H+ (R06941, EC 1.1.1.157). Catalysed by 3-hydroxybutyryl-CoA dehydrogenase: FJ695_05095, FJ695_18650.
9) 3-Oxoadipyl-CoA => Succinyl-CoA. Reaction R00829. No gene is listed for this step.

## Further reactions
  trans-Cinnamate => cis-3-(3-Carboxyethenyl)-3,5-cyclohexadiene-1,2-diol. trans-Cinnamate + Oxygen + NADH + H+ <=> cis-3-(3-Carboxyethenyl)-3,5-cyclohexadiene-1,2-diol + NAD+ (R06783, EC 1.14.12.19). Catalysed by 3-phenylpropionate/trans-cinnamate dioxygenase ferredoxin reductase component: FJ695_06880.
  trans-3-Hydroxycinnamate => trans-2,3-Dihydroxycinnamate. trans-3-Hydroxycinnamate + Oxygen + NADH + H+ <=> trans-2,3-Dihydroxycinnamate + H2O + NAD+ (R06787, EC 1.14.13.127). Catalysed by 3-(3-hydroxy-phenyl)propionate hydroxylase: FJ695_15370, FJ695_23325.
  3-(3-Hydroxyphenyl)propanoic acid => 3-(2,3-Dihydroxyphenyl)propanoate. 3-(3-Hydroxyphenyl)propanoic acid + Oxygen + NADH + H+ <=> 3-(2,3-Dihydroxyphenyl)propanoate + H2O + NAD+ (R06786, EC 1.14.13.127). Catalysed by 3-(3-hydroxy-phenyl)propionate hydroxylase: FJ695_15370, FJ695_23325.
  Phenylpropanoate => cis-3-(Carboxy-ethyl)-3,5-cyclo-hexadiene-1,2-diol. Phenylpropanoate + Oxygen + NADH + H+ <=> cis-3-(Carboxy-ethyl)-3,5-cyclo-hexadiene-1,2-diol + NAD+ (R06782, EC 1.14.12.19). Catalysed by 3-phenylpropionate/trans-cinnamate dioxygenase ferredoxin reductase component: FJ695_06880.
  Phenylacetyl-CoA => Phenylacetic acid. Phenylacetyl-CoA + H2O <=> Phenylacetic acid + CoA (R09840, EC 3.1.2.-). Catalysed by acyl-CoA thioesterase: paaI (FJ695_09050), paaI (FJ695_18705).
  Phenylpyruvate <=> L-Phenylalanine. L-Phenylalanine + 2-Oxoglutarate <=> Phenylpyruvate + L-Glutamate (R00694, EC 2.6.1.1, 2.6.1.9). Catalysed by aspartate aminotransferase: FJ695_11960; histidinol-phosphate aminotransferase: FJ695_04340, FJ695_17825.
  D-Phenylalanine => Phenylpyruvate. D-Phenylalanine + H2O + Quinone <=> Phenylpyruvate + Ammonia + Hydroquinone (R01374, EC 1.4.5.1). Catalysed by D-amino-acid dehydrogenase: FJ695_10295.
  Phenylpyruvate => 2-Hydroxyphenylacetate. Phenylpyruvate + Oxygen <=> 2-Hydroxyphenylacetate + CO2 (R01372, EC 1.13.11.27). Catalysed by 4-hydroxyphenylpyruvate dioxygenase: hppD (FJ695_04675).
  D-Phenylalanine <=> Phenylpyruvate. D-Phenylalanine + 2-Oxoglutarate <=> Phenylpyruvate + D-Glutamate (R01582, EC 2.6.1.21). Catalysed by D-alanine transaminase: FJ695_18885.
  2-Phenylacetamide => Phenylacetic acid. 2-Phenylacetamide + H2O <=> Phenylacetic acid + Ammonia (R02540, EC 3.5.1.4). Catalysed by amidase: FJ695_18140.
  L-Phenylalanine => N-Acetyl-L-phenylalanine. Acetyl-CoA + L-Phenylalanine <=> CoA + N-Acetyl-L-phenylalanine (R00693, EC 2.3.1.53). Catalysed by L-phenylalanine/L-methionine N-acetyltransferase: FJ695_22275.
  L-Phenylalanine => 2-Phenylacetamide. L-Phenylalanine + Oxygen <=> 2-Phenylacetamide + CO2 (R00698, EC 1.11.1.21). Catalysed by catalase-peroxidase: katG (FJ695_23570).
